MegaModel for ASV00002 from 166 GCFs (ModelSEED/ProjectNotebooks): Bile acid metabolism
Organism: an organism or community that the file does not name
4 reactions and 1 gene.
The model file names no subsystems; reactions are grouped by the subsystem or pathway that their identifiers have in BiGG, VMH, KEGG or MetaCyc, so a group may be only a fragment of its pathway.

- glycochenodeoxycholate + H2O → chenodeoxycholate + Glycine + H+ in the extracellular space. Glycochenodeoxycholate hydrolysis by bile salt hydrolase (EC 3.5.1.24), encoded by 565659.3.282.peg.
- glycocholate + H2O → Cholate + Glycine + H+ in the extracellular space. Glycocholate hydrolysis by bile salt hydrolase (EC 3.5.1.24), encoded by 565659.3.282.peg.
- H2O + taurochenodeoxycholate → chenodeoxycholate + H+ + Taurine in the extracellular space. Taurochenodeoxycholate hydrolysis by bile salt hydrolase (EC 3.5.1.24, EC 3.5.1.74), encoded by 565659.3.282.peg.
- H2O + taurocholate → Cholate + H+ + Taurine in the extracellular space. Taurocholate hydrolysis by bile salt hydrolase (EC 3.5.1.24), encoded by 565659.3.282.peg.